One subsystem of 1263762.3 (emmamglass/Bacterial_Pathogens_GENRE_Database), a genome-scale metabolic model of Mycoplasmoides pneumoniae 85084: 4 reactions and 3 genes.
The model file names no subsystems; reactions are grouped by the subsystem or pathway that their identifiers have in BiGG, VMH, KEGG or MetaCyc, so a group may be only a fragment of its pathway.
Gene identifiers with a prefix, such as mpn:MPN674, appear to be sequence matches in KEGG and can belong to other species.

1. 2-Hydroxybutyrate:NAD+ oxidoreductase, EC 1.1.1.27
   2-Hydroxybutyrate + NAD <=> 2-Oxobutyrate + NADH + H+  (cytosol)
   Genes: mpn:MPN674

2. PTAALT-RXN, EC 2.3.1.-, 2.3.1.222, 2.3.1.8
   Propionyl-CoA + Phosphate <=> Propionyl phosphate + CoA  (cytosol)
   Genes: mpj:MPNE_0501

3. ATP:propanoate phosphotransferase, EC 2.7.2.1, 2.7.2.15
   Propionate + ATP <=> ADP + Propionyl phosphate  (cytosol)
   Genes: mpn:MPN533

4. Malonyl-Coa:Pyruvate Carboxytransferase, EC 2.1.3.1
   Pyruvate + Malonyl-CoA <=> Acetyl-CoA + Oxaloacetate  (cytosol)

Subsystem: Propanoate metabolism